lane122s000601_bin.3.s (franciscozorrilla/soil_auxo): Glycine and Serine Metabolism
Organism: an organism or community that the file does not name
9 reactions and 10 genes.
The model file names no subsystems; reactions are grouped by the subsystem or pathway that their identifiers have in BiGG, VMH, KEGG or MetaCyc, so a group may be only a fragment of its pathway.

- NADP+ + D-Serine <=> 2-Aminomalonate semialdehyde + H+ + NADPH in the cytosol. D-serine dehydrogenase, encoded by NODE_1_length_1019408_cov_8_645550_191.
- NADP+ + L-Serine <=> 2-Aminomalonate semialdehyde + H+ + NADPH in the cytosol. L-serine dehydrogenase (EC 1.1.1.276), encoded by NODE_1_length_1019408_cov_8_645550_191.
- 3-Phospho-D-glycerate + NAD+ => 3-Phosphohydroxypyruvate + H+ + NADH in the cytosol. Phosphoglycerate dehydrogenase (EC 1.1.1.95), encoded by NODE_6_length_321821_cov_8_494312_92.
- 3-Phosphohydroxypyruvate + L-Glutamate => 2-Oxoglutarate + O-Phospho-L-serine in the cytosol. Phosphoserine transaminase (EC 2.6.1.52), encoded by NODE_2_length_952216_cov_8_265472_291.
- H2O + O-Phospho-L-serine => Phosphate + L-Serine in the cytosol. Phosphoserine phosphatase (L-serine) (EC 3.1.3.3), encoded by NODE_2_length_952216_cov_8_265472_730 or NODE_3_length_644812_cov_8_621282_311 or NODE_8_length_168103_cov_8_718502_25.
- L-Serine + 5,6,7,8-Tetrahydrofolate <=> Glycine + H2O + 5,10-Methylenetetrahydrofolate in the cytosol. Glycine hydroxymethyltransferase, reversible (EC 2.1.2.1), encoded by NODE_5_length_360604_cov_8_350725_95.
- Acetyl-CoA + Glycine <=> L-2-Amino-3-oxobutanoate + CoA in the cytosol. Glycine C-acetyltransferase (EC 2.3.1.29, 2.3.1.37), encoded by NODE_3_length_644812_cov_8_621282_24.
- L-Serine => Ammonium + Pyruvate in the cytosol. L-serine deaminase (EC 4.3.1.15, 4.3.1.17, 4.3.1.19), encoded by NODE_5_length_360604_cov_8_350725_262.
- NAD+ + L-Threonine => L-2-Amino-3-oxobutanoate + H+ + NADH in the cytosol. L-threonine dehydrogenase (EC 1.1.1.103), encoded by NODE_3_length_644812_cov_8_621282_25.